EMBL GEMs Roseburia hominis A2 183: Threonine and Lysine Metabolism
Organism: Roseburia hominis A2 183
10 reactions and 13 genes.
The model file names no subsystems; reactions are grouped by the subsystem or pathway that their identifiers have in BiGG, VMH, KEGG or MetaCyc, so a group may be only a fragment of its pathway.

1. Aspartate kinase, EC 2.7.2.4
   L-Aspartate + ATP ⇌ 4-Phospho-L-aspartate + ADP  (cytosol)
   Genes: WP_014080642.1

2. L-allo-threonine dehydrogenase, EC 1.1.1.381
   L-Allo-threonine + NADP+ ⇌ L-2-Amino-3-oxobutanoate + H+ + NADPH  (cytosol)

3. Diaminopimelate epimerase, EC 5.1.1.7
   LL-2,6-Diaminoheptanedioate ⇌ Meso-2,6-Diaminoheptanedioate  (cytosol)
   Genes: WP_014079976.1 or WP_014080341.1

4. Diaminopimelate decarboxylase, EC 4.1.1.20
   Meso-2,6-Diaminoheptanedioate + H+ → CO2 + L-Lysine  (cytosol)
   Genes: WP_014079248.1 or WP_014079271.1 or WP_014080517.1

5. Lysine decarboxylase, EC 4.1.1.18
   H+ + L-Lysine → 1,5-Diaminopentane + CO2  (cytosol)
   Genes: WP_014079238.1 or WP_014081315.1

6. Homoserine dehydrogenase (NADPH), EC 1.1.1.3
   L-Homoserine + NADP+ ⇌ L-Aspartate 4-semialdehyde + H+ + NADPH  (cytosol)
   Genes: WP_081468028.1

7. Dihydrodipicolinate synthase
   L-Aspartate 4-semialdehyde + Pyruvate → 2,3-Dihydrodipicolinate + H+ + 2 H2O  (cytosol)
   Genes: WP_014079232.1

8. Dihydrodipicolinate reductase (NADPH), EC 1.3.1.26
   2,3-Dihydrodipicolinate + H+ + NADPH → NADP+ + 2,3,4,5-Tetrahydrodipicolinate  (cytosol)
   Genes: WP_014079234.1

9. Succinyldiaminopimelate transaminase, EC 2.6.1.17
   2-Oxoglutarate + N-Succinyl-LL-2,6-diaminoheptanedioate ⇌ L-Glutamate + N-Succinyl-2-L-amino-6-oxoheptanedioate  (cytosol)
   Genes: WP_014079284.1

10. Threonine synthase, EC 4.2.3.1
   H2O + O-Phospho-L-homoserine → Phosphate + L-Threonine  (cytosol)
   Genes: WP_044024920.1